Cardiolipin Biosynthesis CL(16:0/i-18:0/i-20:0/25:0) (SMP0639869)

Organism: Rattus norvegicus
Category: Metabolite Pathway / Metabolic
Propagated by homology from SMP0209022

Description
Cardiolipin (CL) is an important component of the inner mitochondrial membrane where it constitutes about 20% of the total lipid composition. It is essential for the optimal function of numerous enzymes that are involved in mitochondrial energy metabolism (Wikipedia). Cardiolipin biosynthesis occurs mainly in the mitochondria, but there also exists an alternative synthesis route for CDP-diacylglycerol that takes place in the endoplasmic reticulum. This second route may supplement this pathway. All membrane-localized enzymes are coloured dark green in the image. First, dihydroxyacetone phosphate (or glycerone phosphate) from glycolysis is used by the cytosolic enzyme glycerol-3-phosphate dehydrogenase [NAD(+)] to synthesize sn-glycerol 3-phosphate. Second, the mitochondrial outer membrane enzyme glycerol-3-phosphate acyltransferase esterifies an acyl-group to the sn-1 position of sn-glycerol 3-phosphate to form 1-acyl-sn-glycerol 3-phosphate (lysophosphatidic acid or LPA). Third, the enzyme 1-acyl-sn-glycerol-3-phosphate acyltransferase converts LPA into phosphatidic acid (PA or 1,2-diacyl-sn-glycerol 3-phosphate) by esterifying an acyl-group to the sn-2 position of the glycerol backbone. PA is then transferred to the inner mitochondrial membrane to continue cardiolipin synthesis. Fourth, magnesium-dependent phosphatidate cytidylyltransferase catalyzes the conversion of PA into CDP-diacylglycerol. Fifth, CDP-diacylglycerol--glycerol-3-phosphate 3-phosphatidyltransferase synthesizes phosphatidylglycerophosphate (PGP). Sixth, phosphatidylglycerophosphatase and protein-tyrosine phosphatase dephosphorylates PGP to form phosphatidylglycerol (PG). Last, cardiolipin synthase catalyzes the synthesis of cardiolipin by transferring a phosphatidyl group from a second CDP-diacylglycerol to PG. It requires a divalent metal cation cofactor.

References
PMID 15057822, PMID 22673903, PMID 15489334, PMID 15632090